One subsystem of bin1 (pavan-kumar-s/community_modelling), a genome-scale metabolic model of an organism or community that the file does not name: 3 reactions and 2 genes.

1. Uroporphyrinogen-III carboxy-lyase, EC 4.1.1.37
   4 H+ + UroporphyrinogenIII -> 4 CO2 + CoproporphyrinogenIII  (cytosol)
   Genes: NODE_48_10242_9181
   KEGG R03197; MetaNetX MNXR105140

2. Uroporphyrinogen I carboxy-lyase, EC 4.1.1.37
   4 H+ + UroporphyrinogenI -> 4 CO2 + CoproporphyrinogenI  (cytosol)
   Genes: NODE_48_10242_9181
   KEGG R04972; MetaNetX MNXR105141

3. coproporphyrin ferrochelatase, EC 4.99.1.9
   Fe2+ + Coproporphyrin III -> 2 H+ + Fe-coproporphyrin III  (cytosol)
   Genes: NODE_3_241648_242607

Subsystem: heme b biosynthesis IV (Gram-positive bacteria)